sbicolor_3.1.1_plastid_Thylakoid_Reconstruction_ComplexFix_070224 (samseaver/RNASeq_Enzyme_Abundance): oxygenic photosynthesis
Organism: an organism or community that the file does not name
3 reactions and 12 genes.
The model file names no subsystems; reactions are grouped by the subsystem or pathway that their identifiers have in BiGG, VMH, KEGG or MetaCyc, so a group may be only a fragment of its pathway.

- 2 Reduced-ferredoxins + NADP + H+ -> 2 Oxidized-ferredoxins + NADPH in the d0. NADP+:ferredoxin oxidoreductase (EC 1.18.1.2), encoded by Sobic.010G005500 or Sobic.001G067100 or Sobic.003G431700 or Sobic.002G033400.
- Plastoquinol-9 [d0] + 2 Oxidized-Plastocyanins [d0] + 2 H+ [d0] -> Plastoquinone A [d0] + 4 H+ [y0] + 2 Plastocyanin-Reduced [d0]. cytochrome b6/ complex (EC 1.10.9.1, 1.10.99.1), encoded by Sobic.009G143100 or Sobic.001G078000.
- 2 H2O [d0] + 2 Plastoquinone A [d0] + 4 hn [d0] + 4 H+ [d0] -> O2 [d0] + 2 Plastoquinol-9 [d0] + 4 H+ [y0]. H2O:plastoquinone reductase (light-dependent) (EC 1.10.3.9), encoded by Sobic.001G382100 or Sobic.007G071500 or Sobic.002G032700 or Sobic.004G193400 or Sobic.003G313000 or Sobic.009G191300.

Genes: Sobic.010G005500, Sobic.001G067100, Sobic.003G431700, Sobic.002G033400, Sobic.009G143100, Sobic.001G078000, Sobic.001G382100, Sobic.007G071500, Sobic.002G032700, Sobic.004G193400, Sobic.003G313000, Sobic.009G191300